One subsystem of KBase model GCF_000959245.1, a genome-scale metabolic model of Burkholderia ubonensis MSMB22: 8 reactions and 20 genes.
The model file names no subsystems; reactions are grouped by the subsystem or pathway that their identifiers have in BiGG, VMH, KEGG or MetaCyc, so a group may be only a fragment of its pathway.

- O2 + L-Phenylalanine + Tetrahydrobiopterin => H2O + L-Tyrosine + Dihydrobiopterin in the cytosol. L-Phenylalanine,tetrahydrobiopterin:oxygen oxidoreductase (4-hydroxylating) (EC 1.14.16.1), encoded by BW23_RS23090. KEGG R01795.
- L-Phenylalanine + H+ => CO2 + Phenethylamine in the cytosol. L-phenylalanine carboxy-lyase (phenylethylamine-forming) (EC 4.1.1.28, 4.1.1.53), encoded by BW23_RS04345. KEGG R00699.
- NAD + 4 H+ + (3S)-3-Hydroxyadipyl-CoA <=> NADH + 3-Oxoadipyl-CoA in the cytosol. (S)-3-hydroxyacyl-CoA:NAD+ oxidoreductase (EC 1.1.1.157, 1.1.1.35), encoded by BW23_RS25815 and BW23_RS26620 and BW23_RS00510 and BW23_RS00820 and BW23_RS30345 and BW23_RS14440 and BW23_RS17350 and BW23_RS24965. KEGG R06941.
- H2O + NAD + alpha-Tolualdehyde <=> NADH + H+ + PACT in the cytosol. Phenylacetaldehyde:NAD+ oxidoreductase (EC 1.2.1.39, 1.2.1.5), encoded by BW23_RS11195. KEGG R02536.
- ATP + CoA + PACT => PPi + AMP + 2 H+ + Phenylacetyl-CoA in the cytosol. Phenylacetate:CoA ligase (EC 6.2.1.30), encoded by BW23_RS20985. KEGG R02539.
- H2O + Oxopent-4-enoate => 4-Hydroxy-2-oxovalerate in the cytosol. 2-oxopent-4-enoate hydratase (EC 4.2.1.80), encoded by BW23_RS09525. KEGG R02601.
- 2-Oxoglutarate + L-Phenylalanine <=> L-Glutamate + Phenylpyruvate in the cytosol. L-Phenylalanine:2-oxoglutarate aminotransferase (EC 2.6.1.1, 2.6.1.5, 2.6.1.57), encoded by BW23_RS28195 or (BW23_RS21565 and BW23_RS25340) or (BW23_RS09105 and BW23_RS28195). KEGG R00694.
- O2 + Phenylpyruvate => CO2 + 2-Hydroxyphenylacetate in the cytosol. Phenylpyruvate:oxygen oxidoreductase (hydroxylating,decarboxylating) (EC 1.13.11.27), encoded by BW23_RS22125 and BW23_RS02160 and BW23_RS09310. KEGG R01372.

Genes: BW23_RS22125, BW23_RS02160, BW23_RS09310, BW23_RS23090, BW23_RS20985, BW23_RS04345, BW23_RS25815, BW23_RS26620, BW23_RS00510, BW23_RS00820, BW23_RS30345, BW23_RS14440, BW23_RS17350, BW23_RS24965, BW23_RS11195, BW23_RS09525, BW23_RS28195, BW23_RS21565, BW23_RS25340, BW23_RS09105

Subsystem: Phenylalanine metabolism